Purine metabolism - Klebsiella variicola DX120E
KEGG pathway kvd00230
Organism: Klebsiella variicola DX120E (Prokaryotes > Bacteria > Enterobacteria > Klebsiella)
The steps and any description are KEGG's general ones. This genome's genes are matched to them by orthology.
Class: Metabolism > Nucleotide metabolism

## De novo purine biosynthesis, PRPP + glutamine => IMP (module M00048, complete in this genome)
(1) 5-Phospho-alpha-D-ribose 1-diphosphate + L-Glutamine => 5-Phosphoribosylamine. 5-Phosphoribosylamine + Diphosphate + L-Glutamate <=> L-Glutamine + 5-Phospho-alpha-D-ribose 1-diphosphate + H2O (R01072, EC 2.4.2.14). Catalysed by amidophosphoribosyltransferase: KR75_01030.
(2) 5-Phosphoribosylamine => 5'-Phosphoribosylglycinamide. ATP + 5-Phosphoribosylamine + Glycine <=> ADP + Orthophosphate + 5'-Phosphoribosylglycinamide (R04144, EC 6.3.4.13). Catalysed by phosphoribosylamine---glycine ligase: KR75_09465.
(3) 5'-Phosphoribosylglycinamide => 5'-Phosphoribosyl-N-formylglycinamide. 10-Formyltetrahydrofolate + 5'-Phosphoribosylglycinamide <=> Tetrahydrofolate + 5'-Phosphoribosyl-N-formylglycinamide (R04325, EC 2.1.2.2). Catalysed by phosphoribosylglycinamide formyltransferase 1: KR75_01685. Alternatively: Formate + ATP + 5'-Phosphoribosylglycinamide <=> ADP + Orthophosphate + 5'-Phosphoribosyl-N-formylglycinamide (R06974, EC 6.3.1.21). Catalysed by phosphoribosylglycinamide formyltransferase 2: KR75_25150.
(4) 5'-Phosphoribosyl-N-formylglycinamide => 2-(Formamido)-N1-(5'-phosphoribosyl)acetamidine. ATP + 5'-Phosphoribosyl-N-formylglycinamide + L-Glutamine + H2O <=> ADP + Orthophosphate + 2-(Formamido)-N1-(5'-phosphoribosyl)acetamidine + L-Glutamate (R04463, EC 6.3.5.3). Catalysed by phosphoribosylformylglycinamidine synthase: KR75_01925.
(5) 2-(Formamido)-N1-(5'-phosphoribosyl)acetamidine => Aminoimidazole ribotide. ATP + 2-(Formamido)-N1-(5'-phosphoribosyl)acetamidine <=> ADP + Orthophosphate + Aminoimidazole ribotide (R04208, EC 6.3.3.1). Catalysed by phosphoribosylformylglycinamidine cyclo-ligase: KR75_01680.
(6) Aminoimidazole ribotide => 5-Carboxyamino-1-(5-phospho-D-ribosyl)imidazole. ATP + Aminoimidazole ribotide + HCO3- <=> ADP + Orthophosphate + 5-Carboxyamino-1-(5-phospho-D-ribosyl)imidazole (R07404, EC 6.3.4.18). Catalysed by 5-(carboxyamino)imidazole ribonucleotide synthase: KR75_14215.
(7) 5-Carboxyamino-1-(5-phospho-D-ribosyl)imidazole <=> 1-(5-Phospho-D-ribosyl)-5-amino-4-imidazolecarboxylate (R07405, EC 5.4.99.18). Catalysed by 5-(carboxyamino)imidazole ribonucleotide mutase: KR75_14220.
(8) 1-(5-Phospho-D-ribosyl)-5-amino-4-imidazolecarboxylate <=> 1-(5'-Phosphoribosyl)-5-amino-4-(N-succinocarboxamide)-imidazole. ATP + 1-(5-Phospho-D-ribosyl)-5-amino-4-imidazolecarboxylate + L-Aspartate <=> ADP + Orthophosphate + 1-(5'-Phosphoribosyl)-5-amino-4-(N-succinocarboxamide)-imidazole (R04591, EC 6.3.2.6). Catalysed by phosphoribosylaminoimidazole-succinocarboxamide synthase: KR75_01610.
(9) 1-(5'-Phosphoribosyl)-5-amino-4-(N-succinocarboxamide)-imidazole <=> 1-(5'-Phosphoribosyl)-5-amino-4-imidazolecarboxamide. 1-(5'-Phosphoribosyl)-5-amino-4-(N-succinocarboxamide)-imidazole <=> Fumarate + 1-(5'-Phosphoribosyl)-5-amino-4-imidazolecarboxamide (R04559, EC 4.3.2.2). Catalysed by adenylosuccinate lyase: KR75_25815, KR75_17830.
(10) 1-(5'-Phosphoribosyl)-5-amino-4-imidazolecarboxamide => 1-(5'-Phosphoribosyl)-5-formamido-4-imidazolecarboxamide. 10-Formyltetrahydrofolate + 1-(5'-Phosphoribosyl)-5-amino-4-imidazolecarboxamide <=> Tetrahydrofolate + 1-(5'-Phosphoribosyl)-5-formamido-4-imidazolecarboxamide (R04560, EC 2.1.2.3). Catalysed by phosphoribosylaminoimidazolecarboxamide formyltransferase / IMP cyclohydrolase: KR75_09470.
(11) 1-(5'-Phosphoribosyl)-5-formamido-4-imidazolecarboxamide <=> IMP. IMP + H2O <=> 1-(5'-Phosphoribosyl)-5-formamido-4-imidazolecarboxamide (R01127, EC 3.5.4.10). Catalysed by phosphoribosylaminoimidazolecarboxamide formyltransferase / IMP cyclohydrolase: KR75_09470.

## Guanine ribonucleotide biosynthesis, IMP => GDP,GTP (module M00050, complete in this genome)
(1) IMP => Xanthosine 5'-phosphate. IMP + NAD+ + H2O <=> Xanthosine 5'-phosphate + NADH + H+ (R01130, EC 1.1.1.205). Catalysed by IMP dehydrogenase: KR75_01725.
(2) Xanthosine 5'-phosphate => GMP. ATP + Xanthosine 5'-phosphate + Ammonia <=> AMP + Diphosphate + GMP (R01230, EC 6.3.5.2). Catalysed by GMP synthase (glutamine-hydrolysing): KR75_13150, KR75_01720, KR75_21885, KR75_21685. Alternatively: ATP + Xanthosine 5'-phosphate + L-Glutamine + H2O <=> AMP + Diphosphate + GMP + L-Glutamate (R01231, EC 6.3.5.2). Catalysed by GMP synthase (glutamine-hydrolysing): KR75_13150, KR75_01720, KR75_21885, KR75_21685.
(3) GMP <=> GDP. ATP + GMP <=> ADP + GDP (R00332, EC 2.7.4.8). Catalysed by guanylate kinase: KR75_07600.
(4) GDP <=> GTP. ATP + GDP <=> ADP + GTP (R00330, EC 2.7.4.6). Catalysed by nucleoside-diphosphate kinase: KR75_01780.

## Adenine ribonucleotide biosynthesis, IMP => ADP,ATP (module M00049, complete in this genome)
(1) IMP => N6-(1,2-Dicarboxyethyl)-AMP. GTP + IMP + L-Aspartate <=> GDP + Orthophosphate + N6-(1,2-Dicarboxyethyl)-AMP (R01135, EC 6.3.4.4). Catalysed by adenylosuccinate synthase: KR75_10395.
(2) N6-(1,2-Dicarboxyethyl)-AMP => AMP. N6-(1,2-Dicarboxyethyl)-AMP <=> Fumarate + AMP (R01083, EC 4.3.2.2). Catalysed by adenylosuccinate lyase: KR75_25815, KR75_17830.
(3) AMP <=> ADP. ATP + AMP <=> 2 ADP (R00127, EC 2.7.4.3). Catalysed by adenylate kinase: KR75_14110.
(4) ADP <=> ATP. ATP + NDP <=> ADP + Nucleoside triphosphate (R00331, EC 2.7.4.6). Catalysed by nucleoside-diphosphate kinase: KR75_01780.

## Deoxyribonucleotide biosynthesis, ADP/GDP/CDP/UDP => dATP/dGTP/dCTP/dUTP (module M00053, complete in this genome)
(1) ADP => dADP. dADP + Thioredoxin disulfide + H2O <=> Thioredoxin + ADP (R02017, EC 1.17.4.1). Catalysed by ribonucleoside-diphosphate reductase alpha chain: KR75_02625, KR75_00730; ribonucleoside-diphosphate reductase beta chain: KR75_00735, KR75_02630.
(2) dADP <=> dATP. ATP + dADP <=> ADP + dATP (R01137, EC 2.7.4.6). Catalysed by nucleoside-diphosphate kinase: KR75_01780.
(3) New starting compound: GDP => dGDP. dGDP + Thioredoxin disulfide + H2O <=> GDP + Thioredoxin (R02019, EC 1.17.4.1). Catalysed by ribonucleoside-diphosphate reductase alpha chain: KR75_02625, KR75_00730; ribonucleoside-diphosphate reductase beta chain: KR75_00735, KR75_02630.
(4) dGDP <=> dGTP. ATP + dGDP <=> ADP + dGTP (R01857, EC 2.7.4.6). Catalysed by nucleoside-diphosphate kinase: KR75_01780.
(5) New starting compound: CDP => dCDP. dCDP + Thioredoxin disulfide + H2O <=> Thioredoxin + CDP (R02024, EC 1.17.4.1). Catalysed by ribonucleoside-diphosphate reductase alpha chain: KR75_02625, KR75_00730; ribonucleoside-diphosphate reductase beta chain: KR75_00735, KR75_02630.
(6) dCDP => dCTP. ATP + dCDP <=> ADP + dCTP (R02326, EC 2.7.4.6). Catalysed by nucleoside-diphosphate kinase: KR75_01780.
(7) New starting compound: UDP => dUDP. dUDP + Thioredoxin disulfide + H2O <=> Thioredoxin + UDP (R02018, EC 1.17.4.1). Catalysed by ribonucleoside-diphosphate reductase alpha chain: KR75_02625, KR75_00730; ribonucleoside-diphosphate reductase beta chain: KR75_00735, KR75_02630.
(8) dUDP => dUTP. ATP + dUDP <=> ADP + dUTP (R02331, EC 2.7.4.6). Catalysed by nucleoside-diphosphate kinase: KR75_01780.

## Purine degradation, xanthine => urea (module M00546, partly present)
(1) Xanthine => Urate. Reaction R02103 or R02107. No gene is listed for this step.
(2) Urate => 5-Hydroxyisourate. Urate + NADH + H+ + Oxygen <=> 5-Hydroxyisourate + NAD+ + H2O (R09514, EC 1.14.13.113). Catalysed by FAD-dependent urate hydroxylase: KR75_20845.
(3) 5-Hydroxyisourate => 5-Hydroxy-2-oxo-4-ureido-2,5-dihydro-1H-imidazole-5-carboxylate. 5-Hydroxyisourate + H2O <=> 5-Hydroxy-2-oxo-4-ureido-2,5-dihydro-1H-imidazole-5-carboxylate (R06601, EC 3.5.2.17). Catalysed by 5-hydroxyisourate hydrolase: KR75_14265, KR75_20860.
(4) 5-Hydroxy-2-oxo-4-ureido-2,5-dihydro-1H-imidazole-5-carboxylate => (S)-Allantoin. 5-Hydroxy-2-oxo-4-ureido-2,5-dihydro-1H-imidazole-5-carboxylate <=> (S)-Allantoin + CO2 (R06604, EC 4.1.1.97). Catalysed by 2-oxo-4-hydroxy-4-carboxy-5-ureidoimidazoline decarboxylase: KR75_20855.
(5) (S)-Allantoin <=> Allantoate. (S)-Allantoin + H2O <=> Allantoate (R02425, EC 3.5.2.5). Catalysed by allantoinase: KR75_21725.
(6) Allantoate <=> Urea. Reaction R02422. No gene is listed for this step.

## Adenine ribonucleotide degradation, AMP => Urate (module M00958, partly present)
(1) AMP => IMP. Reaction R00181. No gene is listed for this step.
(2) IMP => Inosine. IMP + H2O <=> Inosine + Orthophosphate (R01126, EC 3.1.3.5, 3.1.3.-). Catalysed by 5'-nucleotidase: KR75_15420; 5'/3'-nucleotidase: KR75_03160; 5'-nucleotidase / UDP-sugar diphosphatase: ushA (KR75_14135); GMP/IMP 5'-nucleotidase: KR75_06400.
(3) From the substrate of step 1: AMP => Adenosine. AMP + H2O <=> Adenosine + Orthophosphate (R00183, EC 3.1.3.5). Catalysed by 5'-nucleotidase: KR75_15420; 5'/3'-nucleotidase: KR75_03160; 5'-nucleotidase / UDP-sugar diphosphatase: ushA.
(4) Adenosine => Inosine. Adenosine + H2O <=> Inosine + Ammonia (R01560, EC 3.5.4.4). Catalysed by adenosine deaminase: KR75_22610; purine-nucleoside/S-methyl-5'-thioadenosine phosphorylase / adenosine deaminase: KR75_23550, KR75_02110.
(5) Inosine <=> Hypoxanthine. Inosine + Orthophosphate <=> Hypoxanthine + alpha-D-Ribose 1-phosphate (R01863, EC 2.4.2.1). Catalysed by purine-nucleoside phosphorylase: KR75_11725; purine-nucleoside/S-methyl-5'-thioadenosine phosphorylase / adenosine deaminase: KR75_23550, KR75_02110; purine/pyrimidine-nucleoside phosphorylase: KR75_13495.
(6) Hypoxanthine => Xanthine. Reaction R01768 or R01769. No gene is listed for this step.
(7) Xanthine => Urate. Reaction R02103 or R02107. No gene is listed for this step.

## Guanine ribonucleotide degradation, GMP => Urate (module M00959, partly present)
(1) GMP => Guanosine. GMP + H2O <=> Guanosine + Orthophosphate (R01227, EC 3.1.3.5, 3.1.3.-). Catalysed by 5'-nucleotidase: KR75_15420; 5'/3'-nucleotidase: KR75_03160; 5'-nucleotidase / UDP-sugar diphosphatase: ushA; GMP/IMP 5'-nucleotidase: KR75_06400.
(2) Guanosine <=> Guanine. Guanosine + Orthophosphate <=> Guanine + alpha-D-Ribose 1-phosphate (R02147, EC 2.4.2.1). Catalysed by purine-nucleoside phosphorylase: KR75_11725; purine-nucleoside/S-methyl-5'-thioadenosine phosphorylase / adenosine deaminase: KR75_23550, KR75_02110; purine/pyrimidine-nucleoside phosphorylase: KR75_13495.
(3) Guanine => Xanthine. Guanine + H2O <=> Xanthine + Ammonia (R01676, EC 3.5.4.3). Catalysed by guanine deaminase: KR75_21745, KR75_01210.
(4) Xanthine => Urate. Reaction R02103 or R02107. No gene is listed for this step.

## Further reactions
- D-Ribose 5-phosphate => 5-Phospho-alpha-D-ribose 1-diphosphate. ATP + D-Ribose 5-phosphate <=> AMP + 5-Phospho-alpha-D-ribose 1-diphosphate (R01049, EC 2.7.6.1). Catalysed by ribose-phosphate pyrophosphokinase: KR75_24550.
- 1-(5'-Phosphoribosyl)-5-amino-4-imidazolecarboxamide <=> 5-Amino-4-imidazolecarboxyamide. 1-(5'-Phosphoribosyl)-5-amino-4-imidazolecarboxamide + Diphosphate <=> 5-Amino-4-imidazolecarboxyamide + 5-Phospho-alpha-D-ribose 1-diphosphate (R04378, EC 2.4.2.7). Catalysed by adenine phosphoribosyltransferase: KR75_14085.
- AMP => Adenine. AMP + H2O <=> Adenine + D-Ribose 5-phosphate (R00182, EC 3.2.2.4). Catalysed by AMP nucleosidase: KR75_25955; pyrimidine/purine-5'-nucleotide nucleosidase: KR75_03330.
- Adenine => Hypoxanthine. Adenine + H2O <=> Hypoxanthine + Ammonia (R01244, EC 3.5.4.2). Catalysed by adenine deaminase: KR75_00215.
- Hypoxanthine => IMP. IMP + Diphosphate <=> Hypoxanthine + 5-Phospho-alpha-D-ribose 1-diphosphate (R01132, EC 2.4.2.8). Catalysed by hypoxanthine phosphoribosyltransferase: KR75_12455.
- Adenine <=> Deoxyadenosine. Deoxyadenosine + Orthophosphate <=> Adenine + 2-Deoxy-D-ribose 1-phosphate (R02557, EC 2.4.2.1). Catalysed by purine-nucleoside phosphorylase: KR75_11725.
- dAMP <=> dADP. ATP + dAMP <=> ADP + dADP (R01547, EC 2.7.4.3). Catalysed by adenylate kinase: KR75_14110.
- dAMP <=> Deoxyadenosine. dAMP + H2O <=> Deoxyadenosine + Orthophosphate (R02088, EC 3.1.3.5, 3.1.3.89). Catalysed by 5'-nucleotidase: KR75_15420; 5'/3'-nucleotidase: KR75_03160; 5'-deoxynucleotidase: KR75_00930; 5'-nucleotidase / UDP-sugar diphosphatase: ushA.
- Deoxyadenosine => Deoxyinosine. Deoxyadenosine + H2O <=> Deoxyinosine + Ammonia (R02556, EC 3.5.4.4). Catalysed by adenosine deaminase: KR75_22610.
- Deoxyinosine <=> Hypoxanthine. Deoxyinosine + Orthophosphate <=> Hypoxanthine + 2-Deoxy-D-ribose 1-phosphate (R02748, EC 2.4.2.1). Catalysed by purine-nucleoside phosphorylase: KR75_11725.
- AMP <=> Adenine. AMP + Diphosphate <=> Adenine + 5-Phospho-alpha-D-ribose 1-diphosphate (R00190, EC 2.4.2.7). Catalysed by adenine phosphoribosyltransferase: KR75_14085.
- Inosine <=> IMP. ATP + Inosine <=> ADP + IMP (R01131, EC 2.7.1.73). Catalysed by inosine kinase: KR75_14120.
- Adenosine <=> Adenine. Adenosine + Orthophosphate <=> Adenine + alpha-D-Ribose 1-phosphate (R01561, EC 2.4.2.1). Catalysed by purine-nucleoside phosphorylase: KR75_11725; purine-nucleoside/S-methyl-5'-thioadenosine phosphorylase / adenosine deaminase: KR75_23550, KR75_02110; purine/pyrimidine-nucleoside phosphorylase: KR75_13495.
- Xanthine => Xanthosine 5'-phosphate. Xanthosine 5'-phosphate + Diphosphate <=> Xanthine + 5-Phospho-alpha-D-ribose 1-diphosphate (R02142, EC 2.4.2.22, 2.4.2.8). Catalysed by hypoxanthine phosphoribosyltransferase: KR75_12455; xanthine phosphoribosyltransferase: KR75_13060.
- Xanthosine 5'-phosphate => Xanthosine. Xanthosine 5'-phosphate + H2O <=> Xanthosine + Orthophosphate (R02719, EC 3.1.3.5). Catalysed by 5'-nucleotidase: KR75_15420; 5'/3'-nucleotidase: KR75_03160; 5'-nucleotidase / UDP-sugar diphosphatase: ushA.
- Xanthosine <=> Xanthine. Xanthosine + Orthophosphate <=> Xanthine + alpha-D-Ribose 1-phosphate (R02297, EC 2.4.2.1). Catalysed by purine-nucleoside phosphorylase: KR75_11725; purine/pyrimidine-nucleoside phosphorylase: KR75_13495.
- (S)-Allantoin <=> (R)(-)-Allantoin (R03925, EC 5.1.99.3). Catalysed by allantoin racemase: KR75_21730.
- Allantoate => (S)-Ureidoglycine. Allantoate + H2O <=> (S)-Ureidoglycine + Ammonia + CO2 (R02423, EC 3.5.3.9). Catalysed by allantoate deiminase: KR75_21525.
- Urea => HCO3- + Ammonia. Urea + 2 H2O <=> HCO3- + 2 Ammonia (R13420, EC 3.5.1.5). Catalysed by urease subunit alpha: KR75_04875; urease subunit beta: KR75_04870; urease subunit gamma: KR75_04865.
- Oxalureate => Oxamate + Carbamoyl phosphate. Carbamoyl phosphate + Oxamate <=> Orthophosphate + Oxalureate (R02937, EC 2.1.3.5). Catalysed by oxamate carbamoyltransferase: KR75_21570.
- Oxamate => Oxalate + Ammonia. Oxamate + H2O <=> Oxalate + Ammonia (R11617, EC 3.5.1.126). Catalysed by oxamate amidohydrolase: KR75_21560.
- (S)-Ureidoglycine => Glycine + Oxalureate. (S)-Ureidoglycine + Glyoxylate <=> Glycine + Oxalureate (R10908, EC 2.6.1.112). Catalysed by (S)-ureidoglycine---glyoxylate transaminase: KR75_21530.
- P1,P4-Bis(5'-adenosyl)tetraphosphate => ADP. P1,P4-Bis(5'-adenosyl)tetraphosphate + H2O <=> 2 ADP (R00125, EC 3.6.1.41). Catalysed by bis(5'-nucleosyl)-tetraphosphatase (symmetrical): KR75_12010.
- ATP => AMP. ATP + H2O <=> AMP + Diphosphate (R00087, EC 3.6.1.9). Catalysed by nucleoside triphosphate diphosphatase: KR75_03255.
- ATP => 3',5'-Cyclic AMP. ATP <=> 3',5'-Cyclic AMP + Diphosphate (R00089, EC 4.6.1.1). Catalysed by adenylate cyclase, class 1: KR75_09060.
- 3',5'-Cyclic AMP => AMP. 3',5'-Cyclic AMP + H2O <=> AMP (R00191, EC 3.1.4.53). Catalysed by 3',5'-cyclic-AMP phosphodiesterase: KR75_04760, KR75_10905.
- ATP => dATP. ATP + Formate <=> dATP + CO2 + H2O (R11634, EC 1.1.98.6). Catalysed by ribonucleoside-triphosphate reductase (formate): KR75_10750.
- GMP => IMP. IMP + Ammonia + NADP+ <=> GMP + NADPH + H+ (R01134, EC 1.7.1.7). Catalysed by GMP reductase: KR75_12320.
- GMP <=> Guanosine. ATP + Guanosine <=> ADP + GMP (R01228, EC 2.7.1.73). Catalysed by inosine kinase: KR75_14120.
- Guanine => GMP. GMP + Diphosphate <=> Guanine + 5-Phospho-alpha-D-ribose 1-diphosphate (R01229, EC 2.4.2.22, 2.4.2.8). Catalysed by hypoxanthine phosphoribosyltransferase: KR75_12455; xanthine phosphoribosyltransferase: KR75_13060.
- dGTP => dGMP. dGTP + H2O <=> dGMP + Diphosphate (R01855, EC 3.6.1.-). Catalysed by XTP/dITP diphosphohydrolase: KR75_04495.
- dGMP <=> Deoxyguanosine. dGMP + H2O <=> Deoxyguanosine + Orthophosphate (R01968, EC 3.1.3.5, 3.1.3.89). Catalysed by 5'-nucleotidase: KR75_15420; 5'/3'-nucleotidase: KR75_03160; 5'-deoxynucleotidase: KR75_00930; 5'-nucleotidase / UDP-sugar diphosphatase: ushA.
- dGMP <=> dGDP. ATP + dGMP <=> ADP + dGDP (R02090, EC 2.7.4.8). Catalysed by guanylate kinase: KR75_07600.
- N6-Succino-2-amino-2'-deoxyadenylate => dZMP. N6-Succino-2-amino-2'-deoxyadenylate <=> dZMP + Fumarate (R12851, EC 4.3.2.2). Catalysed by adenylosuccinate lyase: KR75_25815, KR75_17830.
- dZMP => dZDP. dZMP + ATP <=> dZDP + ADP (R12852, EC 2.7.4.8). Catalysed by guanylate kinase: KR75_07600.
- dZDP => dZTP. dZDP + ATP <=> dZTP + ADP (R12853, EC 2.7.4.6). Catalysed by nucleoside-diphosphate kinase: KR75_01780.
- Deoxyguanosine <=> Guanine. Deoxyguanosine + Orthophosphate <=> Guanine + 2-Deoxy-D-ribose 1-phosphate (R01969, EC 2.4.2.1). Catalysed by purine-nucleoside phosphorylase: KR75_11725.
- dGTP => Deoxyguanosine. dGTP + H2O <=> Deoxyguanosine + Triphosphate (R01856, EC 3.1.5.1). Catalysed by dGTPase: KR75_12670.
- GTP => GMP. GTP + H2O <=> GMP + Diphosphate (R00426, EC 3.6.1.9). Catalysed by nucleoside triphosphate diphosphatase: KR75_03255.
- GTP => Guanosine 3'-diphosphate 5'-triphosphate. ATP + GTP <=> AMP + Guanosine 3'-diphosphate 5'-triphosphate (R00429, EC 2.7.6.5). Catalysed by GTP pyrophosphokinase: KR75_03265; GTP diphosphokinase / guanosine-3',5'-bis(diphosphate) 3'-diphosphatase: KR75_07610.
- Guanosine 3'-diphosphate 5'-triphosphate <=> Guanosine 3',5'-bis(diphosphate). Guanosine 3'-diphosphate 5'-triphosphate + H2O <=> Guanosine 3',5'-bis(diphosphate) + Orthophosphate (R03409, EC 3.6.1.11, 3.6.1.40). Catalysed by exopolyphosphatase / guanosine-5'-triphosphate,3'-diphosphate pyrophosphatase: KR75_08930, KR75_01695.
- Guanosine 3',5'-bis(diphosphate) <=> GDP. Guanosine 3',5'-bis(diphosphate) + H2O <=> GDP + Diphosphate (R00336, EC 3.1.7.2). Catalysed by GTP diphosphokinase / guanosine-3',5'-bis(diphosphate) 3'-diphosphatase: KR75_07610.
- GTP => 3',5'-Cyclic GMP. GTP <=> 3',5'-Cyclic GMP + Diphosphate (R00434, EC 4.6.1.1). Catalysed by adenylate cyclase, class 1: KR75_09060.
- GTP => dGTP. GTP + Formate <=> dGTP + CO2 + H2O (R11633, EC 1.1.98.6). Catalysed by ribonucleoside-triphosphate reductase (formate): KR75_10750.
- ITP => IDP. ITP + H2O <=> IDP + Orthophosphate (R00719, EC 3.6.1.73). Catalysed by inosine/xanthosine triphosphatase: KR75_11770.
- IDP <=> ITP. ATP + IDP <=> ADP + ITP (R00722, EC 2.7.4.6). Catalysed by nucleoside-diphosphate kinase: KR75_01780.
- ITP => IMP. ITP + H2O <=> IMP + Diphosphate (R00720, EC 3.6.1.66). Catalysed by XTP/dITP diphosphohydrolase: KR75_04495; nucleoside triphosphate diphosphatase: KR75_03255.
- ADP-ribose => D-Ribose 5-phosphate. ADP-ribose + H2O <=> AMP + D-Ribose 5-phosphate (R01054, EC 3.6.1.13, 3.6.1.-). Catalysed by ADP-ribose diphosphatase: KR75_04770, KR75_07760; ADP compounds hydrolase: KR75_06390.
- alpha-D-Ribose 1-phosphate <=> D-Ribose 5-phosphate (R01057, EC 5.4.2.2, 5.4.2.7). Catalysed by phosphoglucomutase: KR75_15505; phosphopentomutase: KR75_11720.
- XTP => Xanthosine 5'-phosphate. XTP + H2O <=> Xanthosine 5'-phosphate + Diphosphate (R02720, EC 3.6.1.66). Catalysed by XTP/dITP diphosphohydrolase: KR75_04495.
- dIDP <=> dITP. ATP + dIDP <=> ADP + dITP (R03530, EC 2.7.4.6). Catalysed by nucleoside-diphosphate kinase: KR75_01780.
- dITP => 2'-Deoxyinosine 5'-phosphate. dITP + H2O <=> 2'-Deoxyinosine 5'-phosphate + Diphosphate (R03531, EC 3.6.1.66). Catalysed by XTP/dITP diphosphohydrolase: KR75_04495.
- 2',3'-Cyclic AMP => 3'-AMP. 2',3'-Cyclic AMP + H2O <=> 3'-AMP (R03537, EC 3.1.4.16). Catalysed by 2',3'-cyclic-nucleotide 2'-phosphodiesterase / 3'-nucleotidase: KR75_10545.
- 3'-AMP => Adenosine. 3'-AMP + H2O <=> Adenosine + Orthophosphate (R01562, EC 3.1.3.6). Catalysed by 2',3'-cyclic-nucleotide 2'-phosphodiesterase / 3'-nucleotidase: KR75_10545; 5'/3'-nucleotidase: KR75_03160.
- 2',3'-Cyclic GMP => Guanosine 3'-phosphate. 2',3'-Cyclic GMP + H2O <=> Guanosine 3'-phosphate (R05135, EC 3.1.4.16). Catalysed by 2',3'-cyclic-nucleotide 2'-phosphodiesterase / 3'-nucleotidase: KR75_10545.
- Guanosine 3'-phosphate => Guanosine. Guanosine 3'-phosphate + H2O <=> Guanosine + Orthophosphate (R02148, EC 3.1.3.6). Catalysed by 2',3'-cyclic-nucleotide 2'-phosphodiesterase / 3'-nucleotidase: KR75_10545; 5'/3'-nucleotidase: KR75_03160.
- Sulfate => Adenylyl sulfate. ATP + Sulfate <=> Diphosphate + Adenylyl sulfate (R00529, EC 2.7.7.4). Catalysed by sulfate adenylyltransferase subunit 1: KR75_03195; sulfate adenylyltransferase subunit 2: KR75_03200.
- Adenylyl sulfate => 3'-Phosphoadenylyl sulfate. ATP + Adenylyl sulfate <=> ADP + 3'-Phosphoadenylyl sulfate (R00509, EC 2.7.1.25). Catalysed by adenylylsulfate kinase: KR75_03190.

## Modules complete in this genome
- De novo purine biosynthesis, PRPP + glutamine => IMP (M00048)
- Adenine ribonucleotide biosynthesis, IMP => ADP,ATP (M00049)
- Guanine ribonucleotide biosynthesis, IMP => GDP,GTP (M00050)
- Deoxyribonucleotide biosynthesis, ADP/GDP/CDP/UDP => dATP/dGTP/dCTP/dUTP (M00053)
- PRPP biosynthesis, ribose-5P => PRPP (M00005)
